Glutathione metabolism in Klebsiella pneumoniae subsp pneumoniae ST512 K30BO
Subsystem of AGORA2 Klebsiella pneumoniae subsp pneumoniae ST512 K30BO, a genome-scale metabolic model of Klebsiella pneumoniae subsp pneumoniae ST512 K30BO, version 2.01. It holds 13 reactions and 28 genes.
Reactions are grouped by the subsystem they have in other AGORA2 strains.

reaction | equation | compartment | EC | gene rule | PMID
Alanyl Aminopeptidase (Cys-Gly) | L-cysteinylglycine + H2O → L-cysteine + Glycine | cytoplasm | 3.4.11.1, 3.4.11.2, 3.4.11.23, 3.4.13.-, 3.4.13.18 | BN18_RS20005 or WP_002904806.1 or BN18_RS14980 or BN18_RS04840 or BN18_RS10200 or BN18_RS06835 or BN18_RS07500 or BN18_RS00885 or WP_002913953.1 or BN18_RS07500 | -
Gamma-Glutamylcysteine Synthetase | ATP + L-cysteine + L-glutamate → ADP + gamma-L-Glutamyl-L-cysteine + H+ + phosphate | cytoplasm | 6.3.2.2 | BN18_RS23675 or WP_002914353.1 | -
Glutathione Synthetase | ATP + gamma-L-Glutamyl-L-cysteine + Glycine → ADP + Reduced glutathione + H+ + phosphate | cytoplasm | 6.3.2.3 | BN18_RS07330 | -
Glutathione: 15-HPETE oxidoreductase | 15(S)-HPETE(1-) + 2 Reduced glutathione ⇌ Oxidized glutathione + H2O + (15S)-15-Hydroxy-5,8,11-cis-13-trans-eicosatetraenoate | cytoplasm | - | WP_002901230.1 or WP_002909084.1 or BN18_RS12040 | -
glutathione disulfide reductase | 2 Reduced glutathione + NADP+ ⇌ Oxidized glutathione + H+ + NADPH | cytoplasm | 1.8.1.7 | BN18_RS11230 | -
Glutathione Peroxidase | 2 Reduced glutathione + Hydrogen peroxide → Oxidized glutathione + 2 H2O | cytoplasm | 1.11.1.9 | BN18_RS12040 or WP_002909084.1 or WP_002901230.1 or WP_002901230.1 or WP_002909084.1 or BN18_RS12040 | -
Glutathione:poly(4-glutamyl-cysteinyl)glycine 4-glutamylcysteinyltransferase | (gamma-Glutamylcysteine)n-glycine + Reduced glutathione ⇌ [Glu(-Cys)]n+1-Gly + Glycine | cytoplasm | - | WP_004151413.1 or WP_032457586.1 | -
(5-L-Glutamyl)-L-Amino-Acid 5-Glutamyltransferase (Cyclizing) | gamma-L-Glutamyl-L-cysteine → 5-oxoprolinate + L-cysteine | cytoplasm | 2.3.2.4 | WP_002910650.1 or WP_002886724.1 | -
5-Oxoproline Amidohydrolase (ATP-Hydrolysing) (Ir) | 5-oxoprolinate + ATP + 2 H2O → ADP + L-glutamate + H+ + phosphate | cytoplasm | 3.5.2.9 | WP_002916572.1 or WP_004151024.1 or BN18_RS07370 | -
(5-Glutamyl)-peptide:amino-acid 5-glutamyltransferase | L-3-Cyanoalanine + L-glutamate + H+ ⇌ gamma-Glutamyl-beta-cyanoalanine + H2O | cytoplasm | 2.3.2.2 | BN18_RS05125 or BN18_RS19905 | -
(5-Glutamyl)-peptide:amino-acid 5-glutamyltransferase | L-3-Cyanoalanine + L-glutamate + 2 H+ → gamma-Glutamyl-3-aminopropiononitrile + CO2 + H2O | cytoplasm | 2.3.2.2 | BN18_RS19905 or BN18_RS05125 | -
Gamma-glutamyltransferase | L-cysteinylglycine + L-glutamate → Reduced glutathione + H2O | cytoplasm | 2.3.2.2 | BN18_RS19905 or BN18_RS05125 | -
trypanothione:hydroperoxide oxidoreductase | N1,N8-Bis(glutathionyl)spermidine + Hydroperoxide ⇌ H2O + ROH + Trypanothione disulfide | cytoplasm | - | WP_002906030.1 or WP_002890386.1 or WP_002913805.1 | -